2862_or_mb1_mdr_rdr_dp_mb2_lib_bz_fix (JorgeAEP/JorgeEspejel_MasterThesis): Citric Acid Cycle
Organism: an organism or community that the file does not name
16 reactions and 26 genes.
The model file names no subsystems; reactions are grouped by the subsystem or pathway that their identifiers have in BiGG, VMH, KEGG or MetaCyc, so a group may be only a fragment of its pathway.

- CoA + S Succinyldihydrolipoamide → Dihydrolipoamide + Succinyl-CoA in the cytosol. Oxoglutarate dehydrogenase (dihydrolipoamide S-succinyltransferase) (EC 2.3.1.61), encoded by KJDHPH_04701. MetaNetX MNXR95656.
- ATP + CoA + Succinate ⇌ ADP + Phosphate + Succinyl-CoA in the cytosol. Succinyl-CoA synthetase (ADP-forming) (EC 6.2.1.5), encoded by KJDHPH_00363 or (KJDHPH_00363 and KJDHPH_00364). Rhea 17661, 17662; KEGG R00405; MetaNetX MNXR104635.
- Fumarate + Menaquinol 8 → Menaquinone 8 + Succinate in the cytosol. Fumarate reductase, encoded by KJDHPH_02882 and KJDHPH_02883 and KJDHPH_02884 and KJDHPH_02885. Rhea 29215, 29216; MetaNetX MNXR99637.
- 2-Demethylmenaquinol 8 + Fumarate → 2-Demethylmenaquinone 8 + Succinate in the cytosol. Fumarate reductase (EC 1.3.99.1), encoded by KJDHPH_02882 and KJDHPH_02883 and KJDHPH_02884 and KJDHPH_02885. MetaNetX MNXR99639.
- Fumarate + H2O ⇌ L-Malate in the cytosol. Fumarase (EC 4.2.1.2), encoded by KJDHPH_01400 or KJDHPH_02448. Rhea 12460, 12461; KEGG R01082; MetaNetX MNXR99705.
- L-Malate + NAD+ ⇌ H+ + NADH + Oxaloacetate in the cytosol. Malate dehydrogenase (EC 1.1.1.299, 1.1.1.37), encoded by KJDHPH_02880 or KJDHPH_04292. Rhea 21432, 21433; KEGG R00342; MetaNetX MNXR101439.
- Acetyl-CoA + H2O + Oxaloacetate → Citrate + CoA + H+ in the cytosol. Citrate synthase (EC 2.3.3.1, 2.3.3.16, 2.3.3.3), encoded by KJDHPH_00683 or KJDHPH_02887 or KJDHPH_04752. Rhea 16845, 16846; KEGG R00351; MetaNetX MNXR96920.
- Citrate ⇌ Isocitrate in the cytosol. Aconitate hydratase (EC 4.2.1.3), encoded by KJDHPH_01218 or KJDHPH_02875 or KJDHPH_04455. Rhea 10336, 10337; KEGG R01324; MetaNetX MNXR95384.
- Cis-Aconitate + H2O ⇌ Isocitrate in the cytosol. Aconitase (half-reaction B, Isocitrate hydro-lyase) (EC 4.2.1.3), encoded by KJDHPH_02875 or KJDHPH_04455. Rhea 22144, 22145; KEGG R01900; MetaNetX MNXR95387.
- Isocitrate + NADP+ ⇌ 2-Oxoglutarate + CO2 + NADPH in the cytosol. Isocitrate dehydrogenase (NADP) (EC 1.1.1.42), encoded by KJDHPH_02273. Rhea 19629, 19630; KEGG R00267; MetaNetX MNXR100781.
- 2-Oxoglutarate + CoA + NAD+ → CO2 + NADH + Succinyl-CoA in the cytosol. 2-Oxogluterate dehydrogenase (EC 1.2.1.52, 1.2.4.2, 1.8.1.4, 2.3.1.61), encoded by KJDHPH_01324 or KJDHPH_04522 or (KJDHPH_02042 and KJDHPH_04701 and KJDHPH_04702) or (KJDHPH_04700 and KJDHPH_04701 and KJDHPH_04702). Rhea 27786, 27787; KEGG R08549; MetaNetX MNXR95655.
- 2-Oxoglutarate + CoA + 2 Oxidized ferredoxin → CO2 + 2 Reduced ferredoxin + H+ + Succinyl-CoA in the cytosol. MNXR84838, encoded by KJDHPH_01324.
- 2-Oxoglutarate + H+ → CO2 + Succinic semialdehyde in the cytosol. 2 oxoglutarate decarboxylase (EC 4.1.1.71), encoded by KJDHPH_01324 or KJDHPH_02195. Rhea 10524, 10525; KEGG R00272; MetaNetX MNXR102243.
- Citrate ⇌ Cis-Aconitate + H2O in the cytosol. Aconitase (half-reaction A, Citrate hydro-lyase) (EC 4.2.1.3), encoded by KJDHPH_02875 or KJDHPH_04455. Rhea 10228, 10229; KEGG R01325; MetaNetX MNXR95386.
- Citrate → Acetate + Oxaloacetate in the cytosol. Citrate lyase (EC 4.1.3.6), encoded by KJDHPH_02518 or KJDHPH_02879. Rhea 10760, 10761; KEGG R00362; MetaNetX MNXR96731.
- FADH2 + Fumarate → FAD + Succinate in the cytosol. Succinate dehydrogenase (EC 1.3.5.1), encoded by KJDHPH_02882 and KJDHPH_02883 and KJDHPH_02884 and KJDHPH_02885. Rhea 30343, 30344; KEGG R00408; MetaNetX MNXR99636.